Cardiolipin Biosynthesis CL(12:0/14:0/18:1(11Z)/24:1(11Z)) (PW006279)

Organism: Saccharomyces cerevisiae S288C
Source: YMDB

Reactions of these enzymes among the pathway's metabolites
1. PA(12:0/14:0) + Hydrogen Ion + Cytidine triphosphate => Pyrophosphate + CDP-DG(12:0/14:0); enzyme: Phosphatidate cytidylyltransferase (CDS1), Phosphatidate cytidylyltransferase, mitochondrial (TAM41)
2. CDP-DG(12:0/14:0) + Glycerol 3-phosphate => PGP(16:0/16:0) + Hydrogen Ion + Cytidine monophosphate; enzyme: CDP-diacylglycerol--glycerol-3-phosphate 3-phosphatidyltransferase (PGS1)
3. PGP(16:0/16:0) + water => phosphate + PG(16:0/16:0); enzyme: Phosphatidylglycerophosphatase GEP4, mitochondrial (GEP4)
4. PG(16:0/16:0) + CDP-DG(18:1(11Z)/24:1(11Z)) => Cytidine monophosphate + Hydrogen Ion + CL(12:0/14:0/18:1(11Z)/24:1(11Z)); enzyme: Cardiolipin synthase (CRD1)
5. CL(12:0/14:0/18:1(11Z)/24:1(11Z)) => 1-MLCL(0:0/16:0/16:0/16:0); enzyme: Cld1p (N1P9W4)
6. 2-MLCL(16:0/16:0/16:0/0:0) => CL(12:0/14:0/18:1(11Z)/24:1(11Z)); enzyme: Taz1p (N1NWI7)

Proteins
Probable 1-acyl-sn-glycerol-3-phosphate acyltransferase (SLC1, YDL052C, P33333); Glycerol-3-phosphate O-acyltransferase 1 (GPT1, YBL011W, P32784); Glycerol-3-phosphate O-acyltransferase 2 (GPT2, YKR067W, P36148); Lysophospholipid acyltransferase (ALE1, YOR175C, Q08548); CDP-diacylglycerol--glycerol-3-phosphate 3-phosphatidyltransferase (PGS1, YCL004W, P25578); Phosphatidate cytidylyltransferase (CDS1, YBR029C, P38221); Cardiolipin synthase (CRD1, YDL142C, Q07560); Lipase 5 (TGL5, YOR081C, Q12043); Lipase 4 (TGL4, YKR089C, P36165); Phosphatidylglycerophosphatase GEP4, mitochondrial (GEP4, YHR100C, P38812); Taz1p (N1NWI7); Cld1p (N1P9W4); Mitochondrial distribution and morphology protein 35 (MDM35, YKL053C-A, O60200); Mitochondrial distribution and morphology protein 10 (MDM10, YAL010C, P18409); Maintenance of mitochondrial morphology protein 1 (MMM1, YLL006W, P41800); Mitochondrial distribution and morphology protein 34 (MDM34, YGL219C, P53083); Phosphatidate cytidylyltransferase, mitochondrial (TAM41, YGR046W, P53230); Protein UPS1, mitochondrial (UPS1, YLR193C, Q05776); Lysophosphatidic acid:oleoyl-CoA acyltransferase 1 (LOA1, YPR139C, Q06508); Mitochondrial distribution and morphology protein 12 (MDM12, YOL009C, Q92328)

Metabolites
Coenzyme A; Glycerol 3-phosphate; Pyrophosphate; LPA(16:0/0:0); Cytidine triphosphate; Palmityl-CoA; Dihydroxyacetone phosphate; Cytidine monophosphate; NADPH; NADP; hexadec-2-enoyl-CoA; palmitoyl-CoA; hydron; water; phosphate; PA(16:0/16:1(9Z)); CL(12:0/14:0/18:1(11Z)/24:1(11Z)); 1-MLCL(0:0/16:0/16:0/16:0); 2-MLCL(16:0/16:0/16:0/0:0); CDP-DG(12:0/14:0); CDP-DG(18:1(11Z)/24:1(11Z)); PA(12:0/14:0); PGP(16:0/16:0); PG(16:0/16:0); Glycerone phosphate